Purine catabolism in Salmonella enterica subsp enterica serovar Pomona str ATCC 10729
Subsystem of AGORA2 Salmonella enterica subsp enterica serovar Pomona str ATCC 10729, a genome-scale metabolic model of Salmonella enterica subsp enterica serovar Pomona str ATCC 10729, version 2.01. It holds 15 reactions and 19 genes.

1. 5aizc decarboxylase (5AIZCDC), EC 4.1.1.21
   5-amino-1-(5-phospho-D-ribosyl)imidazole-4-carboxylate + H+ -> 5-amino-1-(5-phospho-D-ribosyl)imidazole + CO2  (cytosol)
   Genes: (SEEPO729_RS16155 and SEEPO729_RS16150) or SEEPO729_RS16155 or SEEPO729_RS16150

2. 5-Hydroxyisourate amidohydrolase (5HISAH)
   5-Hydroxyisourate + H2O <-> 5-Hydroxy-2-oxo-4-ureido-2,5-dihydro-1H-imidazole-5-carboxylate + H+  (cytosol)
   Genes: SEEPO729_RS13325 or WP_000126577.1

3. Adenosine Deaminase (ADA), EC 3.5.4.4
   Adenosine + H2O + H+ -> Inosine + Ammonium  (cytosol)
   Genes: WP_000565578.1 or SEEPO729_RS11805

4. Purine-Nucleoside Phosphorylase (Inosine) (PUNP5), EC 2.4.2.1, 2.4.2.15
   Inosine + phosphate <-> Hypoxanthine + alpha-D-Ribose 1-phosphate  (cytosol)
   Genes: SEEPO729_RS19085 or (WP_001119753.1 or SEEPO729_RS06660) or WP_000224864.1

5. Purine-Nucleoside Phosphorylase (Deoxyinosine) (PUNP6), EC 2.4.2.1, 2.4.2.4
   Deoxyinosine + phosphate <-> 2-Deoxy-D-ribose 1-phosphate + Hypoxanthine  (cytosol)
   Genes: SEEPO729_RS19085 or (SEEPO729_RS06660 or WP_001119753.1) or WP_000224864.1

6. Purine-Nucleoside Phosphorylase (Deoxyadenosine) (PUNP2), EC 2.4.2.1
   2-deoxyadenosine + phosphate <-> 2-Deoxy-D-ribose 1-phosphate + Adenine  (cytosol)
   Genes: SEEPO729_RS19085 or (SEEPO729_RS06660 or WP_001119753.1) or WP_000224864.1

7. Purine-Nucleoside Phosphorylase (Deoxyguanosine) (PUNP4), EC 2.4.2.1, 2.4.2.4
   Deoxyguanosine + phosphate <-> 2-Deoxy-D-ribose 1-phosphate + Guanine  (cytosol)
   Genes: SEEPO729_RS19085 or (SEEPO729_RS06660 or WP_001119753.1) or WP_000224864.1

8. Guanine Deaminase (GUAD), EC 3.5.4.3
   Guanine + H2O + H+ -> Ammonium + Xanthine  (cytosol)
   Genes: SEEPO729_RS11805 or WP_000565578.1

9. Xanthine phosphoribosyltransferase, reversible (XPPTr), EC 2.4.2.22, 2.4.2.8
   Diphosphate + Xanthosine 5-phosphate <-> 5-Phospho-alpha-D-ribose 1-diphosphate + Xanthine  (cytosol)
   Genes: SEEPO729_RS18045 or SEEPO729_RS17185 or WP_001292018.1

10. Purine-Nucleoside Phosphorylase (Guanosine) (PUNP3), EC 2.4.2.1, 2.4.2.15
   Guanosine + phosphate <-> Guanine + alpha-D-Ribose 1-phosphate  (cytosol)
   Genes: SEEPO729_RS19085 or (SEEPO729_RS06660 or WP_001119753.1) or WP_000224864.1

11. Purine nucleoside:orthophosphate ribosyltransferase (PNSDOPRT)
   Nebularine + phosphate <-> Purine + alpha-D-Ribose 1-phosphate  (cytosol)
   Genes: WP_000224864.1

12. adenosine hydrolase (ADNUC), EC 3.2.2.8
   Adenosine + H2O -> Adenine + D-ribose  (cytosol)
   Genes: SEEPO729_RS18685

13. Allantoate amidinohydrolase (ALLTAH), EC 3.5.3.4
   allantoate + H2O <-> (-)-Ureidoglycolate + Urea  (cytosol)
   Genes: WP_000195690.1

14. Guanidinoacetate amidohydrolase (GUAH)
   guanidinoacetic acid + H2O <-> Glycine + Urea  (cytosol)
   Genes: WP_000123953.1

15. 5-Nucleotidase (IMP) (NTD11), EC 3.1.3.5, 3.1.3.99
   H2O + IMP -> Inosine + phosphate  (cytosol)
   Genes: SEEPO729_RS18780 or SEEPO729_RS21470 or SEEPO729_RS16255

Genes: SEEPO729_RS16155, SEEPO729_RS16150, SEEPO729_RS13325, WP_000126577.1, WP_000565578.1, SEEPO729_RS11805, SEEPO729_RS18685, WP_000195690.1, WP_000123953.1, SEEPO729_RS18780, SEEPO729_RS21470, SEEPO729_RS16255, WP_000224864.1, SEEPO729_RS19085, SEEPO729_RS06660, WP_001119753.1, SEEPO729_RS18045, SEEPO729_RS17185, WP_001292018.1